Peptide metabolism in Latilactobacillus curvatus
Subsystem of Latilactobacillus_curvatus_ELA214002_testmultiplegenomes (TheMEMOLab/SalmonMicrobialGenomeAtlas_SMGA), a genome-scale metabolic model of Latilactobacillus curvatus. It holds 18 reactions and 1 gene.

- L-alanyl-L-aspartate + Water ⇌ L-alanine + L-aspartate in the cytosol. Hydrolysis of L-alanyl-L-aspartate, encoded by Latilactobacillus_curvatus_ELA214002__testmultiplegenomes.RAST.CDS.1685.
- L-alanyl-L-glutamine + Water ⇌ L-alanine + L-glutamine in the cytosol. Hydrolysis of L-alanyl-L-glutamine, encoded by Latilactobacillus_curvatus_ELA214002__testmultiplegenomes.RAST.CDS.1685.
- L-alanyl-L-glutamate + Water ⇌ L-alanine + L-glutamate in the cytosol. Hydrolysis of L-alanyl-L-glutamate, encoded by Latilactobacillus_curvatus_ELA214002__testmultiplegenomes.RAST.CDS.1685.
- L-alanylglycine + Water ⇌ L-alanine + Glycine in the cytosol. Hydrolysis of L-alanylglycine, encoded by Latilactobacillus_curvatus_ELA214002__testmultiplegenomes.RAST.CDS.1685.
- L-alanyl-L-histidine + Water ⇌ L-alanine + L-histidine in the cytosol. Hydrolysis of L-alanyl-L-histidine, encoded by Latilactobacillus_curvatus_ELA214002__testmultiplegenomes.RAST.CDS.1685.
- L-alanyl-L-leucine + Water ⇌ L-alanine + L-leucine in the cytosol. Hydrolysis of L-alanyl-L-leucine, encoded by Latilactobacillus_curvatus_ELA214002__testmultiplegenomes.RAST.CDS.1685.
- L-alanyl-L-threonine + Water ⇌ L-alanine + L-threonine in the cytosol. Hydrolysis of L-alanyl-L-threonine, encoded by Latilactobacillus_curvatus_ELA214002__testmultiplegenomes.RAST.CDS.1685.
- Water + L-methionyl-L-alanine ⇌ L-alanine + L-methionine in the cytosol. Hydrolysis of L-methionyl-L-alanine, encoded by Latilactobacillus_curvatus_ELA214002__testmultiplegenomes.RAST.CDS.1685.
- Glycyl-L-methionine + Water ⇌ Glycine + L-methionine in the cytosol. Hydrolysis of Glycyl-L-methionine, encoded by Latilactobacillus_curvatus_ELA214002__testmultiplegenomes.RAST.CDS.1685.
- Glycyl-L-asparagine + Water ⇌ L-asparagine + Glycine in the cytosol. Hydrolysis of Glycyl-L-asparagine, encoded by Latilactobacillus_curvatus_ELA214002__testmultiplegenomes.RAST.CDS.1685.
- Glycyl-L-aspartate + Water ⇌ L-aspartate + Glycine in the cytosol. Hydrolysis of Glycyl-L-aspartate, encoded by Latilactobacillus_curvatus_ELA214002__testmultiplegenomes.RAST.CDS.1685.
- Glycyl-L-glutamine + Water ⇌ L-glutamine + Glycine in the cytosol. Hydrolysis of Glycyl-L-glutamine, encoded by Latilactobacillus_curvatus_ELA214002__testmultiplegenomes.RAST.CDS.1685.
- Glycyl-L-glutamate + Water ⇌ L-glutamate + Glycine in the cytosol. Hydrolysis of Glycyl-L-glutamate, encoded by Latilactobacillus_curvatus_ELA214002__testmultiplegenomes.RAST.CDS.1685.
- Glycylleucine + Water ⇌ Glycine + L-leucine in the cytosol. Hydrolysis of Glycylleucine (EC 3.4.11.2), encoded by Latilactobacillus_curvatus_ELA214002__testmultiplegenomes.RAST.CDS.1685.
- Glycylphenylalanine + Water ⇌ Glycine + L-phenylalanine in the cytosol. Hydrolysis of Glycylphenylalanine (EC 3.4.11.2, 3.4.13), encoded by Latilactobacillus_curvatus_ELA214002__testmultiplegenomes.RAST.CDS.1685.
- Glycylproline + Water ⇌ Glycine + L-proline in the cytosol. Hydrolysis of Prolylglycine (EC 3.4.13.18), encoded by Latilactobacillus_curvatus_ELA214002__testmultiplegenomes.RAST.CDS.1685.
- Glycyl-L-tyrosine + Water ⇌ Glycine + L-tyrosine in the cytosol. Hydrolysis of Glycyl-L-tyrosine, encoded by Latilactobacillus_curvatus_ELA214002__testmultiplegenomes.RAST.CDS.1685.
- Gly-Cys + Water → L-cysteine + Glycine in the cytosol. Gly-Cys aminopeptidase, encoded by Latilactobacillus_curvatus_ELA214002__testmultiplegenomes.RAST.CDS.1685.